2023-04-19_First_EC_model (eljungqvist/eciGEL): Glyoxylate and dicarboxylate metabolism
Organism: an organism or community that the file does not name
47 reactions and 29 genes.
The model file names no subsystems; reactions are grouped by the subsystem or pathway that their identifiers have in BiGG, VMH, KEGG or MetaCyc, so a group may be only a fragment of its pathway.

- 2 Hydrogen peroxide => 2 H2O + Oxygen in the cytosol. hydrogen-peroxide:hydrogen-peroxide oxidoreductase, encoded by G_IB49_00430 [IB49_00430].
- NADH + CO2 => NAD+ + Formate in the cytosol. formate:NAD+ oxidoreductase (reversible) (EC 1.17.1.9), encoded by G_IB49_12905 [IB49_12905].
- NAD+ + Formate => NADH + CO2 in the cytosol. formate:NAD+ oxidoreductase (EC 1.17.1.9), encoded by G_IB49_12905 [IB49_12905].
- NAD+ + Glycine + Tetrahydrofolate => NADH + CO2 + Ammonia + H+ + 5,10-Methylenetetrahydrofolate in the cytosol. glycine synthase; (EC 1.4.4.2, 1.8.1.4, 2.1.2.10), encoded by G_IB49_03920 [IB49_03920].
- NAD+ + Glycine + Tetrahydrofolate => NADH + CO2 + Ammonia + H+ + 5,10-Methylenetetrahydrofolate in the cytosol. glycine synthase; (EC 1.4.4.2, 1.8.1.4, 2.1.2.10), encoded by G_IB49_03925 [IB49_03925].
- NAD+ + Glycine + Tetrahydrofolate => NADH + CO2 + Ammonia + H+ + 5,10-Methylenetetrahydrofolate in the cytosol. glycine synthase; (EC 1.4.4.2, 1.8.1.4, 2.1.2.10), encoded by G_IB49_03930 [IB49_03930].
- NAD+ + Glycine + Tetrahydrofolate => NADH + CO2 + Ammonia + H+ + 5,10-Methylenetetrahydrofolate in the cytosol. glycine synthase; (EC 1.4.4.2, 1.8.1.4, 2.1.2.10), encoded by G_IB49_15580 [IB49_15580].
- NAD+ + Glycine + Tetrahydrofolate => NADH + CO2 + Ammonia + H+ + 5,10-Methylenetetrahydrofolate in the cytosol. glycine synthase; (EC 1.4.4.2, 1.8.1.4, 2.1.2.10), encoded by G_IB49_07120 [IB49_07120].
- NAD+ + Glycine + Tetrahydrofolate => NADH + CO2 + Ammonia + H+ + 5,10-Methylenetetrahydrofolate in the cytosol. glycine synthase; (EC 1.4.4.2, 1.8.1.4, 2.1.2.10), encoded by G_IB49_03685 [IB49_03685].
- 2 Glyoxylate + H+ => CO2 + 2-Hydroxy-3-oxopropanoate in the cytosol. glyoxylate carboxy-lyase (dimerizing; tartronate-semialdehyde-forming) (EC 4.1.1.47), encoded by G_IB49_05185 [IB49_05185].
- 2-Hydroxy-3-oxopropanoate => Hydroxypyruvate in the cytosol. hydroxypyruvate aldose-ketose-isomerase (reversible) (EC 5.3.1.22), encoded by G_IB49_17990 [IB49_17990].
- Hydroxypyruvate => 2-Hydroxy-3-oxopropanoate in the cytosol. hydroxypyruvate aldose-ketose-isomerase (EC 5.3.1.22), encoded by G_IB49_17990 [IB49_17990].
- NADPH + H+ + 2-Hydroxy-3-oxopropanoate => NADP+ + D-Glycerate in the cytosol. (R)-Glycerate:NADP+ oxidoreductase (reversible) (EC 1.1.1.60), encoded by G_IB49_15410 [IB49_15410].
- NADP+ + D-Glycerate => NADPH + H+ + 2-Hydroxy-3-oxopropanoate in the cytosol. (R)-Glycerate:NADP+ oxidoreductase (EC 1.1.1.60), encoded by G_IB49_15410 [IB49_15410].
- NADP+ + Glycolate => NADPH + Glyoxylate + H+ in the cytosol. glycolate:NADP+ oxidoreductase (EC 1.1.1.79), encoded by G_IB49_06925 [IB49_06925].
- NADPH + Glyoxylate + H+ => NADP+ + Glycolate in the cytosol. glycolate:NADP+ oxidoreductase (reversible) (EC 1.1.1.79), encoded by G_IB49_06925 [IB49_06925].
- NADP+ + Glycolate => NADPH + Glyoxylate + H+ in the cytosol. glycolate:NADP+ oxidoreductase (EC 1.1.1.79), encoded by G_IB49_17995 [IB49_17995].
- NADPH + Glyoxylate + H+ => NADP+ + Glycolate in the cytosol. glycolate:NADP+ oxidoreductase (reversible) (EC 1.1.1.79), encoded by G_IB49_17995 [IB49_17995].
- NADP+ + Glycolate => NADPH + Glyoxylate + H+ in the cytosol. glycolate:NADP+ oxidoreductase (EC 1.1.1.79), encoded by G_IB49_12460 [IB49_12460].
- NADPH + Glyoxylate + H+ => NADP+ + Glycolate in the cytosol. glycolate:NADP+ oxidoreductase (reversible) (EC 1.1.1.79), encoded by G_IB49_12460 [IB49_12460].
- Oxygen + Glycolate => Hydrogen peroxide + Glyoxylate in the cytosol. glycolate:oxygen 2-oxidoreductase (EC 1.1.3.15), encoded by G_IB49_12520 [IB49_12520].
- Pyruvate + Glyoxylate => 4-Hydroxy-2-oxoglutarate in the cytosol. 4-hydroxy-2-oxoglutarate glyoxylate-lyase (pyruvate-forming) (reversible) (EC 4.1.3.16, 4.1.3.42), encoded by G_IB49_01635 [IB49_01635].
- 4-Hydroxy-2-oxoglutarate => Pyruvate + Glyoxylate in the cytosol. 4-hydroxy-2-oxoglutarate glyoxylate-lyase (pyruvate-forming) (EC 4.1.3.16, 4.1.3.42), encoded by G_IB49_01635 [IB49_01635].
- Succinate + Glyoxylate => Isocitrate in the cytosol. isocitrate glyoxylate-lyase (succinate-forming) (reversible) (EC 4.1.3.1), encoded by G_IB49_13645 [IB49_13645].
- Isocitrate => Succinate + Glyoxylate in the cytosol. isocitrate glyoxylate-lyase (succinate-forming) (EC 4.1.3.1), encoded by G_IB49_13645 [IB49_13645].
- Oxygen + Glycolate => Hydrogen peroxide + Glyoxylate in the cytosol. glycolate:oxygen 2-oxidoreductase (EC 1.1.3.15), encoded by G_IB49_18010 [IB49_18010].
- Oxygen + Glycolate => Hydrogen peroxide + Glyoxylate in the cytosol. glycolate:oxygen 2-oxidoreductase (EC 1.1.3.15), encoded by G_IB49_18015 [IB49_18015].
- ATP + CoA + (S)-Malate => ADP + Orthophosphate + L-Malyl-CoA in the cytosol. (S)-malate:CoA ligase (ADP-forming) (EC 6.2.1.9), encoded by G_IB49_16275 [IB49_16275].
- ADP + Orthophosphate + L-Malyl-CoA => ATP + CoA + (S)-Malate in the cytosol. (S)-malate:CoA ligase (ADP-forming) (reversible) (EC 6.2.1.9), encoded by G_IB49_16275 [IB49_16275].
- ATP + CoA + (S)-Malate => ADP + Orthophosphate + L-Malyl-CoA in the cytosol. (S)-malate:CoA ligase (ADP-forming) (EC 6.2.1.9), encoded by G_IB49_16270 [IB49_16270].
- ADP + Orthophosphate + L-Malyl-CoA => ATP + CoA + (S)-Malate in the cytosol. (S)-malate:CoA ligase (ADP-forming) (reversible) (EC 6.2.1.9), encoded by G_IB49_16270 [IB49_16270].
- H2O + NAD+ + Glycolaldehyde => NADH + 2 H+ + Glycolate in the cytosol. glycolaldehyde:NAD+ oxidoreductase (EC 1.2.1.21), encoded by G_IB49_05715 [IB49_05715].
- ATP + CoA + Oxalate => Diphosphate + AMP + Oxalyl-CoA in the cytosol. oxalate:CoA ligase (AMP-forming) (EC 6.2.1.8), encoded by G_IB49_13605 [IB49_13605].
- Diphosphate + AMP + Oxalyl-CoA => ATP + CoA + Oxalate in the cytosol. oxalate:CoA ligase (AMP-forming) (reversible) (EC 6.2.1.8), encoded by G_IB49_13605 [IB49_13605].
- NAD+ + Ethylene glycol => NADH + H+ + Glycolaldehyde in the cytosol. 1,2-Ethanediol:NAD+ oxidoreductase (EC 1.1.1.77), encoded by G_IB49_13915 [IB49_13915].
- NADH + H+ + Glycolaldehyde => NAD+ + Ethylene glycol in the cytosol. 1,2-Ethanediol:NAD+ oxidoreductase (reversible) (EC 1.1.1.77), encoded by G_IB49_13915 [IB49_13915].
- NADP+ + (R)-3-Hydroxybutanoyl-CoA => NADPH + H+ + Acetoacetyl-CoA in the cytosol. (R)-3-Hydroxybutanoyl-CoA:NADP+ oxidoreductase (EC 1.1.1.36), encoded by G_IB49_16180 [IB49_16180].
- NADPH + H+ + Acetoacetyl-CoA => NADP+ + (R)-3-Hydroxybutanoyl-CoA in the cytosol. (R)-3-Hydroxybutanoyl-CoA:NADP+ oxidoreductase (reversible) (EC 1.1.1.36), encoded by G_IB49_16180 [IB49_16180].
- NAD+ + meso-Tartaric acid => NADH + H+ + 2-Hydroxy-3-oxosuccinate in the cytosol. meso-tartaric acid:NAD+ oxidoreductase (EC 1.1.1.93), encoded by G_IB49_09780 [IB49_09780].
- NADH + H+ + 2-Hydroxy-3-oxosuccinate => NAD+ + meso-Tartaric acid in the cytosol. meso-tartaric acid:NAD+ oxidoreductase (reversible) (EC 1.1.1.93), encoded by G_IB49_09780 [IB49_09780].
- NADH + H+ + 2-Hydroxy-3-oxosuccinate => NAD+ + (R,R)-Tartaric acid in the cytosol. (reversible) (EC 1.1.1.93), encoded by G_IB49_09780 [IB49_09780].
- NAD+ + (R,R)-Tartaric acid => NADH + H+ + 2-Hydroxy-3-oxosuccinate in the cytosol. tartrate dehydrogenase (EC 1.1.1.93), encoded by G_IB49_09780 [IB49_09780].
- (2R)-Ethylmalonyl-CoA => (2S)-Methylsuccinyl-CoA in the cytosol. (2R)-ethylmalonyl-CoA CoA-carbonylmutase (EC 5.4.99.63), encoded by G_IB49_03630 [IB49_03630].
- Electron-transferring flavoprotein + (2S)-Methylsuccinyl-CoA => 5 H+ + Reduced electron-transferring flavoprotein + 2-Methylfumaryl-CoA in the cytosol. (2S)-methylsuccinyl-CoA:electron-transfer flavoprotein oxidoreductase (EC 1.3.8.12), encoded by G_IB49_09520 [IB49_09520].
- 5 H+ + Reduced electron-transferring flavoprotein + 2-Methylfumaryl-CoA => Electron-transferring flavoprotein + (2S)-Methylsuccinyl-CoA in the cytosol. (2S)-methylsuccinyl-CoA:electron-transfer flavoprotein oxidoreductase (reversible) (EC 1.3.8.12), encoded by G_IB49_09520 [IB49_09520].
- (2S)-Ethylmalonyl-CoA => (2R)-Ethylmalonyl-CoA in the cytosol. (2S)-ethylmalonyl-CoA epimerase (EC 5.1.99.1), encoded by G_IB49_03535 [IB49_03535].
- (2R)-Ethylmalonyl-CoA => (2S)-Ethylmalonyl-CoA in the cytosol. (2S)-ethylmalonyl-CoA epimerase (reversible) (EC 5.1.99.1), encoded by G_IB49_03535 [IB49_03535].

Genes: G_IB49_00430, G_IB49_05185, G_IB49_06925, G_IB49_17995, G_IB49_12460, G_IB49_01635, G_IB49_12520, G_IB49_18010, G_IB49_18015, G_IB49_13645, G_IB49_12905, G_IB49_03920, G_IB49_03925, G_IB49_03930, G_IB49_15580, G_IB49_07120, G_IB49_03685, G_IB49_16275, G_IB49_16270, G_IB49_05715, G_IB49_17990, G_IB49_13605, G_IB49_15410, G_IB49_13915, G_IB49_16180, G_IB49_09780, G_IB49_03630, G_IB49_09520, G_IB49_03535